# Cardiolipin Biosynthesis CL(i-12:0/14:0/i-21:0/25:0) (SMP0310390)

Organism: Mus musculus
Category: Metabolite Pathway / Metabolic

## Summary
Cardiolipin (CL) is an important component of the inner mitochondrial membrane where it constitutes about 20% of the total lipid composition. It is essential for the optimal function of numerous enzymes that are involved in mitochondrial energy metabolism (Wikipedia). Cardiolipin biosynthesis occurs mainly in the mitochondria, but there also exists an alternative synthesis route for CDP-diacylglycerol that takes place in the endoplasmic reticulum. This second route may supplement this pathway. All membrane-localized enzymes are coloured dark green in the image. First, dihydroxyacetone phosphate (or glycerone phosphate) from glycolysis is used by the cytosolic enzyme glycerol-3-phosphate dehydrogenase [NAD(+)] to synthesize sn-glycerol 3-phosphate. Second, the mitochondrial outer membrane enzyme glycerol-3-phosphate acyltransferase esterifies an acyl-group to the sn-1 position of sn-glycerol 3-phosphate to form 1-acyl-sn-glycerol 3-phosphate (lysophosphatidic acid or LPA). Third, the enzyme 1-acyl-sn-glycerol-3-phosphate acyltransferase converts LPA into phosphatidic acid (PA or 1,2-diacyl-sn-glycerol 3-phosphate) by esterifying an acyl-group to the sn-2 position of the glycerol backbone. PA is then transferred to the inner mitochondrial membrane to continue cardiolipin synthesis. Fourth, magnesium-dependent phosphatidate cytidylyltransferase catalyzes the conversion of PA into CDP-diacylglycerol. Fifth, CDP-diacylglycerol--glycerol-3-phosphate 3-phosphatidyltransferase synthesizes phosphatidylglycerophosphate (PGP). Sixth, phosphatidylglycerophosphatase and protein-tyrosine phosphatase dephosphorylates PGP to form phosphatidylglycerol (PG). Last, cardiolipin synthase catalyzes the synthesis of cardiolipin by transferring a phosphatidyl group from a second CDP-diacylglycerol to PG. It requires a divalent metal cation cofactor.

## References
PMID 3027100, PMID 3755721, PMID 3015943, PMID 1721057, PMID 16682971, PMID 16141072